GCF_964063155.1_Pediococcus_parvulus_IOEB-9646_protein_gapfilled_noO2_appliedMedium (Shinzen31/content): Starch and sucrose metabolism
Organism: an organism or community that the file does not name
7 reactions and 4 genes.
The model file names no subsystems; reactions are grouped by the subsystem or pathway that their identifiers have in BiGG, VMH, KEGG or MetaCyc, so a group may be only a fragment of its pathway.

reaction | equation | compartment | EC | gene rule | PMID
rxn39960_c0 | Starch ⇌ TRHL | cytosol | - | - | -
rxn01966_c0: alpha,alpha-Trehalose:orthophosphate beta-D-glucosyltransferase | Phosphate + TRHL ⇌ D-Glucose + beta-D-Glucose 1-phosphate | cytosol | 2.4.1.64 | WP_068805765.1 | -
rxn01132_c0: Maltose:phosphate 1-beta-D-glucosyltransferase | Maltose + Phosphate ⇌ beta-D-Glucose 1-phosphate + D-Glucose | cytosol | 2.4.1.8 | WP_068805765.1 | -
rxn05746_c0: Maltodextrin glucosidase (maltotriose) | H2O + Amylotriose ⇌ D-Glucose + Maltose | cytosol | 2.4.1.8, 3.2.1.20 | WP_367365544.1 | -
rxn00606_c0: alpha,alpha-Trehalose-6-phosphate phosphoglucohydrolase | Trehalose 6-phosphate + H2O ⇌ D-Glucose + D-glucose-6-phosphate | cytosol | 3.2.1.122, 3.2.1.93 | WP_057784179.1 | -
rxn00022_c0: maltose glucohydrolase | H2O + Maltose → 2 D-Glucose | cytosol | 3.2.1.20 | WP_367365544.1 | -
rxn01967_c0: beta-D-Glucose 1-phosphate 1,6-phosphomutase | beta-D-Glucose 1-phosphate ⇌ beta-D-Glucose 6-phosphate | cytosol | 5.4.2.6 | WP_057784001.1 | -

Genes: WP_068805765.1, WP_367365544.1, WP_057784179.1, WP_057784001.1